Galactose metabolism in Prevotella salivae DSM 15606
Subsystem of AGORA 1.03 Prevotella salivae DSM 15606, a genome-scale metabolic model of Prevotella salivae DSM 15606. It holds 4 reactions and 8 genes.

1. b-galactosidase (LACZ), EC 3.2.1.108, 3.2.1.23
   H2O + Lactose → D-Galactose + D-glucose  (cytosol)
   Genes: 888832.3.peg.1054 or 888832.3.peg.1136 or 888832.3.peg.1287 or 888832.3.peg.2629 or 888832.3.peg.671 or 888832.3.peg.926

2. Galactokinase (GALK)
   ATP + D-Galactose → ADP + (2R,3R,4S,5R,6R)-3,4,5-trihydroxy-6-(hydroxymethyl)oxan-2-yl phosphate + H+  (cytosol)
   Genes: 888832.3.peg.2301

3. UDPglucose-Hexose-1-Phosphate Uridylyltransferase (UGLT), EC 2.7.7.12
   (2R,3R,4S,5R,6R)-3,4,5-trihydroxy-6-(hydroxymethyl)oxan-2-yl phosphate + UDPglucose ⇌ D-Glucose 1-phosphate + UDP-D-galactose(2-)  (cytosol)

4. UDPglucose 4-Epimerase (UDPG4E), EC 5.1.3.2
   UDPglucose ⇌ UDP-D-galactose(2-)  (cytosol)
   Genes: 888832.3.peg.2115

Genes: 888832.3.peg.2301, 888832.3.peg.1054, 888832.3.peg.1136, 888832.3.peg.1287, 888832.3.peg.2629, 888832.3.peg.671, 888832.3.peg.926, 888832.3.peg.2115